One subsystem of filtered-Reactions.tbl (DriesClose/Validation-PaRMMoSaHN), a genome-scale metabolic model of an organism or community that the file does not name: 19 reactions and 2 genes.

reaction | equation | compartment | EC | gene rule | PMID
Succinyl-CoA:acetyl-CoA C-acyltransferase | CoA + 3-Oxoadipyl-CoA => Acetyl-CoA + Succinyl-CoA | cytosol | 2.3.1.9, 2.3.1.16 | KDHFCO_04870 or KDHFCO_10185 | -
acetyl-CoA:propanoyl-CoA 2-C-acetyltransferase | Acetyl-CoA + Propionyl-CoA <=> CoA + 2-Methylacetoacetyl-CoA | cytosol | 2.3.1.9, 2.3.1.16 | KDHFCO_04870 or KDHFCO_10185 | -
butanoyl-CoA:acetyl-CoA C-butanoyltransferase | Acetyl-CoA + Butyryl-CoA <=> CoA + 3-Oxohexanoyl-CoA | cytosol | 2.3.1.9, 2.3.1.16 | KDHFCO_04870 or KDHFCO_10185 | -
Octanoyl-CoA:acetyl-CoA C-acyltransferase | Acetyl-CoA + Octanoyl-CoA <=> CoA + 3-Oxodecanoyl-CoA | cytosol | 2.3.1.9, 2.3.1.16 | KDHFCO_04870 or KDHFCO_10185 | -
myristoyl-CoA:acetylCoA C-myristoyltransferase | Acetyl-CoA + Myristoyl-CoA <=> CoA + 3-Oxopalmitoyl-CoA | cytosol | 2.3.1.9, 2.3.1.16 | KDHFCO_04870 or KDHFCO_10185 | -
Decanoyl-CoA:acetyl-CoA C-acyltransferase | Acetyl-CoA + Decanoyl-CoA <=> CoA + 3-Oxododecanoyl-CoA | cytosol | 2.3.1.9, 2.3.1.16 | KDHFCO_04870 or KDHFCO_10185 | -
Hexanoyl-CoA:acetyl-CoA C-acyltransferase | Acetyl-CoA + Hexanoyl-CoA <=> CoA + 3-Oxooctanoyl-CoA | cytosol | 2.3.1.9, 2.3.1.16 | KDHFCO_04870 or KDHFCO_10185 | -
rxn03796 | CoA + Benzoyl acetyl-CoA <=> H+ + Acetyl-CoA + Benzoyl-CoA | cytosol | 2.3.1.9, 2.3.1.16 | KDHFCO_04870 or KDHFCO_10185 | -
Acyl-CoA:acetyl-CoA C-acyltransferase | Acetyl-CoA + Acyl-CoA <=> CoA + 3-Oxoacyl-CoA | cytosol | 2.3.1.9, 2.3.1.16 | KDHFCO_04870 or KDHFCO_10185 | -
Lauroyl-CoA:acetyl-CoA C-acyltransferase | Acetyl-CoA + Lauroyl-CoA <=> CoA + 3-Oxotetradecanoyl-CoA | cytosol | 2.3.1.9, 2.3.1.16 | KDHFCO_04870 or KDHFCO_10185 | -
rxn07681 | Acetyl-CoA + OPC6-CoA <=> CoA + 3-Oxo-OPC8-CoA | cytosol | 2.3.1.9, 2.3.1.16 | KDHFCO_04870 or KDHFCO_10185 | -
rxn07685 | Acetyl-CoA + OPC4-CoA <=> CoA + 3-Oxo-OPC6-CoA | cytosol | 2.3.1.9, 2.3.1.16 | KDHFCO_04870 or KDHFCO_10185 | -
rxn07689 | Acetyl-CoA + (+)-7-Isojasmonic acid CoA <=> CoA + 3-Oxo-OPC4-CoA | cytosol | 2.3.1.9, 2.3.1.16 | KDHFCO_04870 or KDHFCO_10185 | -
rxn07727 | Acetyl-CoA + (4Z,7Z,10Z,13Z,16Z,19Z)-Docosahexaenoyl-CoA <=> CoA + (6Z,9Z,12Z,15Z,18Z,21Z)-3-Oxotetracosahexa-6,9,12,15,18,21-enoyl-CoA | cytosol | 2.3.1.9, 2.3.1.16 | KDHFCO_04870 or KDHFCO_10185 | -
rxn07743 | Acetyl-CoA + (4Z,7Z,10Z,13Z,16Z)-Docosapentaenoyl-CoA <=> CoA + (6Z,9Z,12Z,15Z,18Z)-3-Oxotetracosapenta-6,9,12,15,18-enoyl-CoA | cytosol | 2.3.1.9, 2.3.1.16 | KDHFCO_04870 or KDHFCO_10185 | -
7-methyl-3-oxo-6-octenoyl-CoA:acetyl-CoA C-acyltransferase | CoA + 7-Methyl-3-oxo-6-octenoyl-CoA <=> Acetyl-CoA + 5-Methylhex-4-enoyl-CoA | cytosol | 2.3.1.9, 2.3.1.16 | KDHFCO_04870 or KDHFCO_10185 | -
3-methylcrotonyl-CoA:acetyl-CoA C-acyltransferase | CoA + 5-Methyl-3-oxo-4-hexenoyl-CoA <=> H+ + Acetyl-CoA + Dimethylacryloyl-CoA | cytosol | 2.3.1.9, 2.3.1.16 | KDHFCO_04870 or KDHFCO_10185 | -
acetyl-CoA C-acyltransferase, putative / 3-ketoacyl-CoA thiolase, putative | CoA + 3alpha,7alpha-Dihydroxy-5beta-24-oxocholestanoyl-CoA => Propionyl-CoA + Chenodeoxyglycocholoyl-CoA | cytosol | 2.3.1.9, 2.3.1.16 | KDHFCO_04870 or KDHFCO_10185 | -
3-ketoacyl-CoA thiolase | CoA + 3-Oxostearoyl-CoA => H+ + Acetyl-CoA + Palmitoyl-CoA | cytosol | 2.3.1.9, 2.3.1.16 | KDHFCO_04870 or KDHFCO_10185 | -

Genes: KDHFCO_04870, KDHFCO_10185

Subsystem: 10-trans-heptadecenoyl-CoA degradation (reductase-dependent, yeast)